One subsystem of Generated by homology with MetaCyc database (JunGeng/Microbiota-D3), a genome-scale metabolic model of Streptococcus vestibularis ATCC 49124: 4 reactions and 4 genes.

reaction | equation | compartment | EC | gene rule | PMID
glucokinase;alpha-D-glucopyranose 6-kinase;ATP:D-glucose 6-phosphotransferase;hexokinase | ATP + D-Glucose -> ADP + D-glucose-6-phosphate + H+ | system | 2.7.1.1, 2.7.1.2 | EL076_RS03860 [WP_003094633.1] | -
phosphohexose isomerase;phosphoglucose isomerase;glucose-6-phosphate isomerase;Glucose-6-phosphate isomerase;glucose 6-phosphate isomerase | D-glucose-6-phosphate <-> beta-D-fructofuranose 6-phosphate | system | 5.3.1.9 | WP_003098105.1 | -
6-phosphofructokinase;6-phosphofructose kinase | ATP + beta-D-fructofuranose 6-phosphate -> ADP + beta-D-fructose 1,6-bisphosphate + H+ | system | 2.7.1.11 | WP_003092540.1 | -
fructose-bisphosphate aldolase;fructose-1,6-bisphosphate aldolase;D-fructose-1,6-bisphosphate D-glyceraldehyde-3-phosphate-lyase (glycerone-phosphate-forming);fructose bisphosphate aldolase;D-fructose 1,6-bisphosphate aldolase | beta-D-fructose 1,6-bisphosphate <-> glycerone phosphate + D-glyceraldehyde 3-phosphate | system | 4.1.2.13 | WP_003092040.1 | -

Subsystem: 1,3-propanediol biosynthesis (engineered)